Biosynthesis of various antibiotics - Bacillus subtilis subsp. subtilis AG1839
KEGG pathway bsut00998
Organism: Bacillus subtilis subsp. subtilis AG1839 (Prokaryotes > Bacteria > Bacilli > Bacillus)
Projected from a reference pathway through KEGG orthologs, so not all of it need apply to this organism.
Class: Metabolism > Biosynthesis of other secondary metabolites

[Bacilysin biosynthesis, prephenate => bacilysin (module M00787, complete in this genome)]
1. Prephenate => 3-[(4R)-4-Hydroxycyclohexa-1,5-dien-1-yl]-2-oxopropanoate. Prephenate <=> 3-[(4R)-4-Hydroxycyclohexa-1,5-dien-1-yl]-2-oxopropanoate + CO2 (R10934, EC 4.1.1.100). Catalysed by prephenate decarboxylase: bacA (BSUB_04010).
2. 3-[(4R)-4-Hydroxycyclohexa-1,5-dien-1-yl]-2-oxopropanoate <=> 3-[(1E,4R)-4-Hydroxycyclohex-2-en-1-ylidene]-2-oxopropanoate (R11065, EC 5.3.3.19). Catalysed by 3-[(4R)-4-hydroxycyclohexa-1,5-dien-1-yl]-2-oxopropanoate isomerase: bacB (BSUB_04009).
3. 3-[(1E,4R)-4-Hydroxycyclohex-2-en-1-ylidene]-2-oxopropanoate => (3E)-3-[(1R,5R,6S)-5-Hydroxy-7-oxabicyclo[4.1.0]heptan-2-ylidene]-2-oxopropanoate. Reaction R11066. No gene is listed for this step.
4. (3E)-3-[(1R,5R,6S)-5-Hydroxy-7-oxabicyclo[4.1.0]heptan-2-ylidene]-2-oxopropanoate => 3-[(1R,2S,5R,6S)-5-Hydroxy-7-oxabicyclo[4.1.0]heptan-2-yl]-2-oxopropanoate. (3E)-3-[(1R,5R,6S)-5-Hydroxy-7-oxabicyclo[4.1.0]heptan-2-ylidene]-2-oxopropanoate + NADH + H+ <=> 3-[(1R,2S,5R,6S)-5-Hydroxy-7-oxabicyclo[4.1.0]heptan-2-yl]-2-oxopropanoate + NAD+ (R11067). Catalysed by bacilysin biosynthesis oxidoreductase BacG: ywfH (BSUB_04004).
5. 3-[(1R,2S,5R,6S)-5-Hydroxy-7-oxabicyclo[4.1.0]heptan-2-yl]-2-oxopropanoate => L-Dihydroanticapsin. 3-[(1R,2S,5R,6S)-5-Hydroxy-7-oxabicyclo[4.1.0]heptan-2-yl]-2-oxopropanoate + L-Phenylalanine <=> L-Dihydroanticapsin + Phenylpyruvate (R11068). Catalysed by bacilysin biosynthesis transaminase BacF: bacF (BSUB_04005).
6. L-Dihydroanticapsin => L-Anticapsin. L-Dihydroanticapsin + NAD+ <=> L-Anticapsin + NADH + H+ (R10917, EC 1.1.1.385). Catalysed by dihydroanticapsin dehydrogenase: bacC (BSUB_04008).
7. L-Anticapsin => Bacilysin. L-Anticapsin + L-Alanine + ATP <=> Bacilysin + Orthophosphate + ADP (R11064, EC 6.3.2.49). Catalysed by L-alanine-L-anticapsin ligase: bacD (BSUB_04007).

[Kanosamine biosynthesis, glucose-6P => kanosamine (module M00877, complete in this genome)]
1. D-Glucose 6-phosphate => 3-Dehydro-D-glucose 6-phosphate. D-Glucose 6-phosphate + NAD+ <=> 3-Dehydro-D-glucose 6-phosphate + NADH + H+ (R10519, EC 1.1.1.361). Catalysed by glucose-6-phosphate 3-dehydrogenase: ntdC (BSUB_01150).
2. 3-Dehydro-D-glucose 6-phosphate => Kanosamine 6-phosphate. Kanosamine 6-phosphate + 2-Oxoglutarate <=> 3-Dehydro-D-glucose 6-phosphate + L-Glutamate (R10698, EC 2.6.1.104). Catalysed by 3-dehydro-glucose-6-phosphate---glutamate transaminase: ntdA (BSUB_01152).
3. Kanosamine 6-phosphate => Kanosamine. Kanosamine 6-phosphate + H2O <=> Kanosamine + Orthophosphate (R10547, EC 3.1.3.92). Catalysed by kanosamine-6-phosphate phosphatase: ntdB (BSUB_01151).

[Further reactions]
* Anthraniloyl-CoA => 2-Methylquinolin-4-ol. Anthraniloyl-CoA + 2 Malonyl-CoA <=> 2-Methylquinolin-4-ol + 3 CO2 + 3 CoA (R12049, EC 2.3.1.-). Catalysed by acyl carrier protein: acpA (BSUB_01723).

[Modules complete in this genome]
* Kanosamine biosynthesis, glucose-6P => kanosamine (M00877)
* Bacilysin biosynthesis, prephenate => bacilysin (M00787)
